Pathway: Metabolic pathways - Taurulus bubalis (long-spined sea-scorpion) (part 2 of 5)
KEGG pathway tbu01100
Organism: Taurulus bubalis (long-spined sea-scorpion)
Projected from a reference pathway through KEGG orthologs, so not all of it need apply to this organism.
Only part of this genome's gene assignments is listed here.

Citrate cycle (TCA cycle, Krebs cycle) (module M00009, partly present)
(3) Isocitrate <=> 2-Oxoglutarate. Isocitrate + NAD+ <=> 2-Oxoglutarate + CO2 + NADH + H+ (R00709, EC 1.1.1.41). Catalysed by isocitrate dehydrogenase (NAD+): idh3b (306736916), idh3a (306741235), idh3g (306743087), LOC306747945 (306747945).
(4) 2-Oxoglutarate + Enzyme N6-(lipoyl)lysine => [Dihydrolipoyllysine-residue succinyltransferase] S-succinyldihydrolipoyllysine. Reaction R00621 (LOC306739977, ogdhl), as in step 1 of module M00011. Then: Reaction R03316 (LOC306739977, ogdhl), as in step 1 of module M00011. Alternatively: Reaction R01700 (LOC306739977, ogdhl), as in step 1 of module M00011.
(5) [Dihydrolipoyllysine-residue succinyltransferase] S-succinyldihydrolipoyllysine => Succinyl-CoA + Enzyme N6-(dihydrolipoyl)lysine. Reaction R02570.
(6) Enzyme N6-(dihydrolipoyl)lysine <=> Enzyme N6-(lipoyl)lysine. Reaction R07618 (dld), as in step 3 of module M00011.
(7) Succinyl-CoA <=> Succinate. Reaction R00432 (suclg1, suclg2, sucla2), as in step 4 of module M00011. Alternatively: Reaction R00727 (suclg1, suclg2, sucla2), as in step 4 of module M00011.
(8) Succinate <=> Fumarate. Reaction R02164 (sdhc), as in step 5 of module M00011.
(9) Fumarate <=> (S)-Malate. Reaction R01082 (fh), as in step 6 of module M00011.
(10) (S)-Malate <=> Oxaloacetate. Reaction R00342 (mdh2), as in step 7 of module M00011.

Glycolysis (Embden-Meyerhof pathway), glucose => pyruvate (module M00001, partly present)
(1) alpha-D-Glucose <=> alpha-D-Glucose 6-phosphate. Reaction R01786 (LOC306735501, LOC306735973, LOC306738319, hk2, LOC306751883), as in step 1 of module M00549.
(2) alpha-D-Glucose 6-phosphate <=> D-Fructose 6-phosphate. Reaction R13199.
(3) D-Fructose 6-phosphate <=> D-Fructose 1,6-bisphosphate. ATP + D-Fructose 6-phosphate <=> ADP + D-Fructose 1,6-bisphosphate (R00756, EC 2.7.1.11). Catalysed by 6-phosphofructokinase 1: pfkmb (306736112), LOC306738124 (306738124), LOC306743659 (306743659), pfkla (306747751), pfkpa (306750923).
(4) D-Fructose 1,6-bisphosphate <=> Glycerone phosphate + D-Glyceraldehyde 3-phosphate (R01068, EC 4.1.2.13). Catalysed by fructose-bisphosphate aldolase, class I: aldocb (306733172), LOC306742308 (306742308), aldob (306745484), LOC306750392 (306750392), aldoab (306753701).
(5) Glycerone phosphate <=> D-Glyceraldehyde 3-phosphate. D-Glyceraldehyde 3-phosphate <=> Glycerone phosphate (R01015, EC 5.3.1.1). Catalysed by triosephosphate isomerase (TIM): tpi1b (306744495), LOC306748832 (306748832).
(6) D-Glyceraldehyde 3-phosphate <=> 3-Phospho-D-glyceroyl phosphate. Reaction R01061 or R01063.
(7) 3-Phospho-D-glyceroyl phosphate <=> 3-Phospho-D-glycerate. Reaction R01512.
(8) 3-Phospho-D-glycerate <=> 2-Phospho-D-glycerate. 2-Phospho-D-glycerate <=> 3-Phospho-D-glycerate (R01518, EC 5.4.2.11). Catalysed by 2,3-bisphosphoglycerate-dependent phosphoglycerate mutase: pgam1b (306738442), LOC306747018 (306747018), pgam2 (306751941); bisphosphoglycerate/phosphoglycerate mutase: bpgm (306741482).
(9) 2-Phospho-D-glycerate <=> Phosphoenolpyruvate. Reaction R00658.
(10) Phosphoenolpyruvate <=> Pyruvate. ATP + Pyruvate <=> ADP + Phosphoenolpyruvate (R00200, EC 2.7.1.40). Catalysed by pyruvate kinase: pkma (306735157), pkmb (306740978).

O-glycan biosynthesis, mannose type (core M3) (module M00872, partly present)
(1) Dolichyl phosphate D-mannose + [Protein]-L-serine <=> (Man)1 (Ser/Thr)1. Reaction R07620.
(2) (Man)1 (Ser/Thr)1 <=> (GlcNAc)1 (Man)1 (Ser/Thr)1. UDP-N-acetyl-D-glucosamine + G13027 <=> UDP + G13087 (R11407, EC 2.4.1.312). Catalysed by protein O-mannose beta-1,4-N-acetylglucosaminyltransferase: pomgnt2 (306744747).
(3) (GlcNAc)1 (Man)1 (Ser/Thr)1 <=> O-mannose core M3. G13087 + UDP-N-acetyl-D-galactosamine <=> O-mannose core M3 + UDP (R12292, EC 2.4.1.313). Catalysed by beta-1,3-N-acetylgalactosaminyltransferase 2: b3galnt2 (306747070).
(4) O-mannose core M3 <=> Phospho-core M3. Reaction R12293.
(5) New starting compound: CTP + D-Ribitol 5-phosphate <=> CDP-ribitol. Reaction R02921.
(6) CDP-ribitol + Phospho-core M3 <=> (GalNAc)1 (GlcNAc)1 (Man)1 (Rib-ol)1 (P)2 (Ser/Thr)1. Reaction R12294.
(7) (GalNAc)1 (GlcNAc)1 (Man)1 (Rib-ol)1 (P)2 (Ser/Thr)1 <=> (GalNAc)1 (GlcNAc)1 (Man)1 (Rib-ol)2 (P)3 (Ser/Thr)1. G13093 + CDP-ribitol <=> G13094 + CMP (R12295, EC 2.7.8.-). Catalysed by fukutin-related protein: fkrp (306742813).
(8) (GalNAc)1 (GlcNAc)1 (Man)1 (Rib-ol)2 (P)3 (Ser/Thr)1 <=> (GalNAc)1 (GlcNAc)1 (Man)1 (Rib-ol)2 (Xyl)1 (P)3 (Ser/Thr)1. Reaction R12244.
(9) (GalNAc)1 (GlcNAc)1 (Man)1 (Rib-ol)2 (Xyl)1 (P)3 (Ser/Thr)1 <=> (GalNAc)1 (GlcA)1 (GlcNAc)1 (Man)1 (Rib-ol)2 (Xyl)1 (P)3 (Ser/Thr)1. G13095 + UDP-D-glucuronate <=> G13096 + UDP (R12296, EC 2.4.1.-). Catalysed by beta-1,4-glucuronyltransferase 1: b4gat1 (306733593).
(10) (GalNAc)1 (GlcA)1 (GlcNAc)1 (Man)1 (Rib-ol)2 (Xyl)1 (P)3 (Ser/Thr)1 <=> (GalNAc)1 (GlcA)1 (GlcNAc)1 (Man)1 (Rib-ol)2 (Xyl)2 (P)3 (Ser/Thr)1. G13096 + UDP-D-xylose <=> G13097 + UDP (R12297, EC 2.4.2.-). Catalysed by glycosyltransferase-like protein LARGE: large2 (306748233), large1 (306752224).
(11) (GalNAc)1 (GlcA)1 (GlcNAc)1 (Man)1 (Rib-ol)2 (Xyl)2 (P)3 (Ser/Thr)1 <=> (GalNAc)1 (GlcA)2 (GlcNAc)1 (Man)1 (Rib-ol)2 (Xyl)2 (P)3 (Ser/Thr)1. G13097 + UDP-D-glucuronate <=> G13098 + UDP (R12298, EC 2.4.1.-). Catalysed by glycosyltransferase-like protein LARGE: large2, large1.

Fatty acid biosynthesis, initiation (module M00082, partly present)
(1) Acetyl-CoA <=> Malonyl-CoA. ATP + Acetyl-CoA + HCO3- <=> ADP + Orthophosphate + Malonyl-CoA (R00742, EC 6.4.1.2). Catalysed by acetyl-CoA carboxylase / biotin carboxylase 2: acacb (306739585).
(2) Malonyl-CoA <=> Malonyl-[acyl-carrier protein]. Malonyl-CoA + Acyl-carrier protein <=> CoA + Malonyl-[acyl-carrier protein] (R01626, EC 2.3.1.85). Catalysed by fatty acid synthase, animal type: fasn.
(3) From the substrate of step 1: Acetyl-CoA <=> Acetyl-[acyl-carrier protein]. Acetyl-CoA + Acyl-carrier protein <=> CoA + Acetyl-[acyl-carrier protein] (R01624, EC 2.3.1.85). Catalysed by fatty acid synthase, animal type: fasn.
(4) Acetyl-[acyl-carrier protein] + Malonyl-[acyl-carrier protein] <=> Acetoacetyl-[acp]. Reaction R04355 (fasn, oxsm), as in step 1 of module M00083.

beta-Oxidation, peroxisome, VLCFA (module M00861, partly present)
(1) (6Z,9Z,12Z,15Z,18Z,21Z)-Tetracosahexaenoyl-CoA => (2E,6Z,9Z,12Z,15Z,18Z,21Z)-Tetracosaheptaenoyl-CoA. (6Z,9Z,12Z,15Z,18Z,21Z)-Tetracosahexaenoyl-CoA + Oxygen <=> (2E,6Z,9Z,12Z,15Z,18Z,21Z)-Tetracosaheptaenoyl-CoA + Hydrogen peroxide (R07934, EC 1.3.3.6). Catalysed by acyl-CoA oxidase: acox3, acox1.
(2) (2E,6Z,9Z,12Z,15Z,18Z,21Z)-Tetracosaheptaenoyl-CoA => (3R,6Z,9Z,12Z,15Z,18Z,21Z)-3-Hydroxytetracosahexaenoyl-CoA. Reaction R07935.
(3) (3R,6Z,9Z,12Z,15Z,18Z,21Z)-3-Hydroxytetracosahexaenoyl-CoA => (6Z,9Z,12Z,15Z,18Z,21Z)-3-Oxotetracosahexaenoyl-CoA. Reaction R07936.
(4) (6Z,9Z,12Z,15Z,18Z,21Z)-3-Oxotetracosahexaenoyl-CoA => (4Z,7Z,10Z,13Z,16Z,19Z)-Docosahexaenoyl-CoA. (4Z,7Z,10Z,13Z,16Z,19Z)-Docosahexaenoyl-CoA + Acetyl-CoA <=> CoA + (6Z,9Z,12Z,15Z,18Z,21Z)-3-Oxotetracosahexaenoyl-CoA (R07937, EC 2.3.1.176). Catalysed by sterol carrier protein 2: scp2a (306743353).
(5) New starting compound: (6Z,9Z,12Z,15Z,18Z)-Tetracosapentaenoyl-CoA => (2E,6Z,9Z,12Z,15Z,18Z)-Tetracosahexaenoyl-CoA. (6Z,9Z,12Z,15Z,18Z)-Tetracosapentaenoyl-CoA + Oxygen <=> (2E,6Z,9Z,12Z,15Z,18Z)-Tetracosahexaenoyl-CoA + Hydrogen peroxide (R07950, EC 1.3.3.6). Catalysed by acyl-CoA oxidase: acox3, acox1.
(6) (2E,6Z,9Z,12Z,15Z,18Z)-Tetracosahexaenoyl-CoA => (3R,6Z,9Z,12Z,15Z,18Z)-3-Hydroxytetracosapentaenoyl-CoA. Reaction R07951.
(7) (3R,6Z,9Z,12Z,15Z,18Z)-3-Hydroxytetracosapentaenoyl-CoA => (6Z,9Z,12Z,15Z,18Z)-3-Oxotetracosapentaenoyl-CoA. Reaction R07952.
(8) (6Z,9Z,12Z,15Z,18Z)-3-Oxotetracosapentaenoyl-CoA => (4Z,7Z,10Z,13Z,16Z)-Docosapentaenoyl-CoA. (4Z,7Z,10Z,13Z,16Z)-Docosapentaenoyl-CoA + Acetyl-CoA <=> CoA + (6Z,9Z,12Z,15Z,18Z)-3-Oxotetracosapentaenoyl-CoA (R07953, EC 2.3.1.176). Catalysed by sterol carrier protein 2: scp2a.

Methionine degradation (module M00035, partly present)
(1) L-Methionine <=> S-Adenosyl-L-methionine. Orthophosphate + Diphosphate + S-Adenosyl-L-methionine <=> ATP + L-Methionine + H2O (R00177, EC 2.5.1.6). Catalysed by S-adenosylmethionine synthetase: mat2ab (306739827), mat1a (306747275), mat2al (306751453), mat2aa (306751713), LOC306754034 (306754034).
(2) S-Adenosyl-L-methionine <=> S-Adenosyl-L-homocysteine. S-Adenosyl-L-methionine + DNA cytosine <=> S-Adenosyl-L-homocysteine + 5-Methylcytosine in DNA (R04858, EC 2.1.1.37). Catalysed by DNA (cytosine-5)-methyltransferase 3: LOC306733371 (306733371), dnmt3ab (306741640).
(3) S-Adenosyl-L-homocysteine <=> L-Homocysteine. Reaction R00192.
(4) L-Serine + L-Homocysteine <=> L-Cystathionine. L-Serine + L-Homocysteine <=> L-Cystathionine + H2O (R01290, EC 4.2.1.22). Catalysed by cystathionine beta-synthase: cbsa (306752806).

Tyrosine degradation, tyrosine => homogentisate (module M00044, partly present)
(1) L-Tyrosine <=> 3-(4-Hydroxyphenyl)pyruvate. L-Tyrosine + 2-Oxoglutarate <=> 3-(4-Hydroxyphenyl)pyruvate + L-Glutamate (R00734, EC 2.6.1.1, 2.6.1.5). Catalysed by tyrosine aminotransferase: tat (306741535); aspartate aminotransferase, mitochondrial: LOC306734980 (306734980).
(2) 3-(4-Hydroxyphenyl)pyruvate <=> Homogentisate. Reaction R02521.
(3) Homogentisate <=> 4-Maleylacetoacetate. Reaction R02519.
(4) 4-Maleylacetoacetate <=> 4-Fumarylacetoacetate (R03181, EC 5.2.1.2). Catalysed by maleylacetoacetate isomerase: gstz1 (306747627).
(5) 4-Fumarylacetoacetate <=> Acetoacetate + Fumarate. Acetoacetate + Fumarate <=> 4-Fumarylacetoacetate + H2O (R01364, EC 3.7.1.2). Catalysed by fumarylacetoacetase: fah (306734987).

Malonate semialdehyde pathway, propanoyl-CoA => acetyl-CoA (module M00013, partly present)
(1) Propanoyl-CoA <=> Propenoyl-CoA. Propanoyl-CoA + Oxygen <=> Propenoyl-CoA + Hydrogen peroxide (R12356, EC 1.3.3.6). Catalysed by acyl-CoA oxidase: acox3, acox1.
(2) Propenoyl-CoA <=> 3-Hydroxypropionyl-CoA. 3-Hydroxypropionyl-CoA <=> Propenoyl-CoA + H2O (R03045, EC 4.2.1.17). Catalysed by enoyl-CoA hydratase: echs1; enoyl-CoA hydratase / 3-hydroxyacyl-CoA dehydrogenase / 3,2-trans-enoyl-CoA isomerase: ehhadh; enoyl-CoA hydratase / long-chain 3-hydroxyacyl-CoA dehydrogenase: hadhab.
(3) 3-Hydroxypropionyl-CoA <=> 3-Hydroxypropanoate. 3-Hydroxypropanoate + CoA <=> 3-Hydroxypropionyl-CoA + H2O (R03158, EC 3.1.2.4). Catalysed by 3-hydroxyisobutyryl-CoA hydrolase: hibch (306747785).
(4) 3-Hydroxypropanoate <=> 3-Oxopropanoate. Reaction R01608.
(5) 3-Oxopropanoate <=> Acetyl-CoA. Reaction R00705 or R00706.

Glycine cleavage system (module M00621, partly present)
(1) Glycine + Lipoylprotein <=> [Protein]-S8-aminomethyldihydrolipoyllysine + CO2. Reaction R03425.
(2) [Protein]-S8-aminomethyldihydrolipoyllysine + Tetrahydrofolate <=> Dihydrolipoylprotein + 5,10-Methylenetetrahydrofolate + Ammonia (R04125, EC 2.1.2.10). Catalysed by glycine cleavage system T protein (aminomethyltransferase): amt (306744177).
(3) Dihydrolipoylprotein <=> Lipoylprotein. Dihydrolipoylprotein + NAD+ <=> Lipoylprotein + NADH + H+ (R03815, EC 1.8.1.4). Catalysed by dihydrolipoyl dehydrogenase: dld.
(4) From the substrate of step 2: Glycine + Tetrahydrofolate <=> Ammonia + 5,10-Methylenetetrahydrofolate. Glycine + Tetrahydrofolate + NAD+ <=> 5,10-Methylenetetrahydrofolate + Ammonia + CO2 + NADH + H+ (R01221, EC 1.4.1.27). Catalysed by dihydrolipoyl dehydrogenase: dld; glycine cleavage system T protein (aminomethyltransferase): amt.

Keratan sulfate degradation (module M00079, partly present)
(1) Keratan sulfate <=> (Gal)2 (GlcNAc)2 (S)3. Reaction R07805.
(2) (Gal)2 (GlcNAc)2 (S)3 <=> (Gal)2 (GlcNAc)2 (S)2. G01945 + H2O <=> G01977 + Sulfate (R07806, EC 3.1.6.4). Catalysed by N-acetylgalactosamine-6-sulfatase: galns (306735539).
(3) (Gal)2 (GlcNAc)2 (S)2 <=> (Gal)1 (GlcNAc)2 (S)2. G01977 + H2O <=> G13073 + D-Galactose (R07807, EC 3.2.1.23). Catalysed by beta-galactosidase: glb1 (306737916).
(4) (Gal)1 (GlcNAc)2 (S)2 <=> (Gal)1 (GlcNAc)2 (S)1. G13073 + H2O <=> G13074 + Sulfate (R07808, EC 3.1.6.14). Catalysed by N-acetylglucosamine-6-sulfatase: gnsa (306752382).
(5) (Gal)1 (GlcNAc)2 (S)1 <=> (Gal)1 (GlcNAc)1 (S)1. Reaction R07809.

Triacylglycerol biosynthesis (module M00089, partly present)
(1) sn-Glycerol 3-phosphate <=> 1-Acyl-sn-glycerol 3-phosphate. Reaction R00851.
(2) 1-Acyl-sn-glycerol 3-phosphate <=> Phosphatidate. Phosphatidate + CoA <=> 1-Acyl-sn-glycerol 3-phosphate + Acyl-CoA (R02241, EC 2.3.1.51). Catalysed by lysocardiolipin and lysophospholipid acyltransferase: lclat1 (306742432); lysophosphatidic acid acyltransferase / lysophosphatidylinositol acyltransferase: agpat4 (306746982), agpat3 (306748037); lysophosphatidiate acyltransferase: agpat5 (306747138).
(3) Phosphatidate <=> 1,2-Diacyl-sn-glycerol. Phosphatidate + H2O <=> 1,2-Diacyl-sn-glycerol + Orthophosphate (R02239, EC 3.1.3.4). Catalysed by phospholipid phosphatase: LOC306734447 (306734447), plpp2b (306738662), plpp3 (306739179), LOC306740495 (306740495), LOC306748014 (306748014), ppap2d (306750421), plpp1a (306751258); phosphatidate phosphatase LPIN: LOC306734119 (306734119), LOC306751009 (306751009), lpin2 (306753678).
(4) 1,2-Diacyl-sn-glycerol <=> Triacylglycerol. Triacylglycerol + CoA <=> 1,2-Diacyl-sn-glycerol + Acyl-CoA (R02251, EC 2.3.1.20). Catalysed by diacylglycerol O-acyltransferase 2: dgat2 (306733030).

Guanine ribonucleotide degradation, GMP => Urate (module M00959, partly present)
(1) GMP <=> Guanosine. GMP + H2O <=> Guanosine + Orthophosphate (R01227, EC 3.1.3.5). Catalysed by 5'-nucleotidase: LOC306734826 (306734826), LOC306735362 (306735362), nt5c2b (306737447), nt5c2a (306746712), nt5c1aa (306748670), nt5c2l1 (306751939), nt5m (306753780).
(2) Guanosine <=> Guanine. Reaction R02147.
(3) Guanine <=> Xanthine. Reaction R01676.
(4) Xanthine <=> Urate. Xanthine + NAD+ + H2O <=> Urate + NADH + H+ (R02103, EC 1.17.1.4). Catalysed by xanthine dehydrogenase/oxidase: xdh (306752929). Alternatively: Xanthine + H2O + Oxygen <=> Urate + Hydrogen peroxide (R02107, EC 1.17.3.2). Catalysed by xanthine dehydrogenase/oxidase: xdh.

Inositol phosphate metabolism, Ins(1,3,4,5)P4 => Ins(1,3,4)P3 => myo-inositol (module M00131, partly present)
(1) 1D-myo-Inositol 1,3,4,5-tetrakisphosphate <=> 1D-myo-Inositol 1,3,4-trisphosphate. Reaction R03430.
(2) 1D-myo-Inositol 1,3,4-trisphosphate <=> D-myo-Inositol 3,4-bisphosphate. Reaction R03427.
(3) D-myo-Inositol 3,4-bisphosphate <=> 1D-myo-Inositol 3-phosphate. D-myo-Inositol 3,4-bisphosphate + H2O <=> 1D-myo-Inositol 3-phosphate + Orthophosphate (R04372, EC 3.1.3.66). Catalysed by inositol polyphosphate-4-phosphatase: inpp4b (306737715), inpp4aa (306747571), LOC306752821 (306752821).
(4) 1D-myo-Inositol 3-phosphate <=> myo-Inositol. 1D-myo-Inositol 3-phosphate + H2O <=> myo-Inositol + Orthophosphate (R01187, EC 3.1.3.25). Catalysed by myo-inositol-1(or 4)-monophosphatase: LOC306734058 (306734058), LOC306750525 (306750525), LOC306750527 (306750527).

Pentose phosphate pathway, oxidative phase, glucose-6P => ribulose-5P (module M00006, partly present)
(1) beta-D-Glucose 6-phosphate <=> D-Glucono-1,5-lactone 6-phosphate. Reaction R02736 or R10907.
(2) D-Glucono-1,5-lactone 6-phosphate <=> 6-Phospho-D-gluconate. Reaction R02035.
(3) 6-Phospho-D-gluconate <=> D-Ribulose 5-phosphate. 6-Phospho-D-gluconate + NADP+ <=> D-Ribulose 5-phosphate + CO2 + NADPH + H+ (R01528, EC 1.1.1.44). Catalysed by 6-phosphogluconate dehydrogenase: pgd (306744107). Alternatively: 6-Phospho-D-gluconate + NAD+ <=> D-Ribulose 5-phosphate + CO2 + NADH + H+ (R10221, EC 1.1.1.343). Catalysed by 6-phosphogluconate dehydrogenase: pgd.

Glutathione biosynthesis, glutamate => glutathione (module M00118, partly present)
(1) L-Glutamate <=> gamma-L-Glutamyl-L-cysteine. ATP + L-Glutamate + L-Cysteine <=> ADP + Orthophosphate + gamma-L-Glutamyl-L-cysteine (R00894, EC 6.3.2.2). Catalysed by glutamate---cysteine ligase catalytic subunit: gclc (306746432).
(2) gamma-L-Glutamyl-L-cysteine <=> Glutathione. ATP + gamma-L-Glutamyl-L-cysteine + Glycine <=> ADP + Orthophosphate + Glutathione (R00497, EC 6.3.2.3). Catalysed by glutathione synthase: gss (306743118).

Proline biosynthesis, glutamate => proline (module M00015, partly present)
(1) L-Glutamate <=> L-Glutamyl 5-phosphate. ATP + L-Glutamate <=> ADP + L-Glutamyl 5-phosphate (R00239, EC 2.7.2.11). Catalysed by delta-1-pyrroline-5-carboxylate synthetase: aldh18a1 (306733192), LOC306746401 (306746401).
(2) L-Glutamyl 5-phosphate <=> L-Glutamate 5-semialdehyde. L-Glutamate 5-semialdehyde + Orthophosphate + NADP+ <=> L-Glutamyl 5-phosphate + NADPH + H+ (R03313, EC 1.2.1.41). Catalysed by delta-1-pyrroline-5-carboxylate synthetase: aldh18a1, LOC306746401.
(3) L-Glutamate 5-semialdehyde <=> (S)-1-Pyrroline-5-carboxylate. L-Glutamate 5-semialdehyde <=> (S)-1-Pyrroline-5-carboxylate + H2O (R03314). Non-enzymatic.
(4) (S)-1-Pyrroline-5-carboxylate <=> L-Proline. Reaction R01251.

Propanoyl-CoA metabolism, propanoyl-CoA => succinyl-CoA (module M00741, partly present)
(1) Propanoyl-CoA <=> (S)-Methylmalonyl-CoA. ATP + Propanoyl-CoA + HCO3- <=> ADP + Orthophosphate + (S)-Methylmalonyl-CoA (R01859, EC 6.4.1.3). Catalysed by propionyl-CoA carboxylase alpha subunit: pcca (306746975); propionyl-CoA carboxylase beta subunit: pccb (306737491).
(2) (S)-Methylmalonyl-CoA <=> (R)-Methylmalonyl-CoA. Reaction R02765.
(3) (R)-Methylmalonyl-CoA <=> Succinyl-CoA (R00833, EC 5.4.99.2). Catalysed by methylmalonyl-CoA mutase: mmut (306733645).

Galactose degradation, Leloir pathway, galactose => alpha-D-glucose-1P (module M00632, partly present)
(1) D-Galactose <=> alpha-D-Galactose (R10619, EC 5.1.3.3). Catalysed by aldose 1-epimerase: galm (306746700).
(2) alpha-D-Galactose <=> alpha-D-Galactose 1-phosphate. Reaction R01092.
(3) alpha-D-Galactose 1-phosphate + UDP-glucose <=> UDP-alpha-D-galactose + D-Glucose 1-phosphate. Reaction R00955.
(4) UDP-alpha-D-galactose <=> UDP-glucose. UDP-glucose <=> UDP-alpha-D-galactose (R00291, EC 5.1.3.2). Catalysed by UDP-glucose 4-epimerase: gale (306735120).

Sulfoglycolipids biosynthesis, ceramide/1-alkyl-2-acylglycerol => sulfatide/seminolipid (module M00067, partly present)
(1) N-Acylsphingosine <=> Galactosylceramide. Reaction R01500.
(2) Galactosylceramide <=> Sulfatide. 3'-Phosphoadenylyl sulfate + Galactosylceramide <=> Adenosine 3',5'-bisphosphate + Sulfatide (R04017, EC 2.8.2.11). Catalysed by galactosylceramide sulfotransferase: gal3st1a (306740078).
(3) New starting compound: 1-Alkyl-2-acylglycerol <=> Galactosyl-1-alkyl-2-acylglycerol. Reaction R10804.
(4) Galactosyl-1-alkyl-2-acylglycerol <=> Seminolipid. 3'-Phosphoadenylyl sulfate + Galactosyl-1-alkyl-2-acylglycerol <=> Adenosine 3',5'-bisphosphate + Seminolipid (R10805, EC 2.8.2.11). Catalysed by galactosylceramide sulfotransferase: gal3st1a.

Further reactions
- Cholesterol <=> 7alpha-Hydroxycholesterol. Cholesterol + Oxygen + [Reduced NADPH---hemoprotein reductase] <=> 7alpha-Hydroxycholesterol + [Oxidized NADPH---hemoprotein reductase] + H2O (R01463, EC 1.14.14.23). Catalysed by cholesterol 7alpha-monooxygenase: cyp7a1 (306734160).
- 7alpha-Hydroxycholest-4-en-3-one <=> 4-Cholesten-7alpha,12alpha-diol-3-one. 7alpha-Hydroxycholest-4-en-3-one + [Reduced NADPH---hemoprotein reductase] + Oxygen <=> 4-Cholesten-7alpha,12alpha-diol-3-one + [Oxidized NADPH---hemoprotein reductase] + H2O (R04826, EC 1.14.14.139). Catalysed by sterol 12-alpha-hydroxylase: LOC306749658 (306749658).
- (25R)-3alpha,7alpha,12alpha-Trihydroxy-5beta-cholestan-26-oyl-CoA <=> (25S)-3alpha,7alpha,12alpha-Trihydroxy-5beta-cholestan-26-oyl-CoA (R08734, EC 5.1.99.4). Catalysed by alpha-methylacyl-CoA racemase: amacr (306752018).
- 3alpha,7alpha,12alpha-Trihydroxy-5beta-24-oxocholestanoyl-CoA <=> Choloyl-CoA. Propanoyl-CoA + Choloyl-CoA <=> CoA + 3alpha,7alpha,12alpha-Trihydroxy-5beta-24-oxocholestanoyl-CoA (R03719, EC 2.3.1.176). Catalysed by sterol carrier protein 2: scp2a.
- (25R)-3alpha,7alpha-Dihydroxy-5beta-cholestanoyl-CoA <=> (25S)-3alpha,7alpha-Dihydroxy-5beta-cholestanoyl-CoA (R08739, EC 5.1.99.4). Catalysed by alpha-methylacyl-CoA racemase: amacr.
- 3alpha,7alpha-Dihydroxy-5beta-24-oxocholestanoyl-CoA <=> Chenodeoxycholoyl-CoA. Propanoyl-CoA + Chenodeoxycholoyl-CoA <=> CoA + 3alpha,7alpha-Dihydroxy-5beta-24-oxocholestanoyl-CoA (R04811, EC 2.3.1.176). Catalysed by sterol carrier protein 2: scp2a.
- 4alpha-Methylfecosterol <=> 24-Methylenelophenol (R07484, EC 5.3.3.5). Catalysed by cholestenol Delta-isomerase: ebp (306744187).
- (3S)-Citramalyl-CoA <=> Acetyl-CoA + Pyruvate (R00237, EC 4.1.3.25). Catalysed by (S)-citramalyl-CoA lyase: clybl (306748255).
- Squalene <=> (S)-2,3-Epoxysqualene. Squalene + Oxygen + [Reduced NADPH---hemoprotein reductase] <=> (S)-2,3-Epoxysqualene + [Oxidized NADPH---hemoprotein reductase] + H2O (R02874, EC 1.14.14.17). Catalysed by squalene monooxygenase: sqlea (306745053).
- 14-Demethyllanosterol <=> 4alpha-Methylzymosterol-4-carboxylate. 14-Demethyllanosterol + 6 Ferrocytochrome b5 + 3 Oxygen + 6 H+ <=> 4alpha-Methylzymosterol-4-carboxylate + 6 Ferricytochrome b5 + 4 H2O (R07509, EC 1.14.18.9). Catalysed by methylsterol monooxygenase: msmo1 (306737644).
- 4alpha-Methylzymosterol <=> 4alpha-Carboxy-5alpha-cholesta-8,24-dien-3beta-ol. 4alpha-Methylzymosterol + 6 Ferrocytochrome b5 + 3 Oxygen + 6 H+ <=> 4alpha-Carboxy-5alpha-cholesta-8,24-dien-3beta-ol + 6 Ferricytochrome b5 + 4 H2O (R12403, EC 1.14.18.9). Catalysed by methylsterol monooxygenase: msmo1.
- 5alpha-Cholest-8-en-3beta-ol <=> Lathosterol. Lathosterol <=> 5alpha-Cholest-8-en-3beta-ol (R03353, EC 5.3.3.5). Catalysed by cholestenol Delta-isomerase: ebp.
- OPC8-CoA <=> trans-2-Enoyl-OPC8-CoA. OPC8-CoA + FAD <=> trans-2-Enoyl-OPC8-CoA + FADH2 (R07888, EC 1.3.3.6). Catalysed by acyl-CoA oxidase: acox3, acox1.
- OPC6-CoA <=> trans-2-Enoyl-OPC6-CoA. OPC6-CoA + FAD <=> trans-2-Enoyl-OPC6-CoA + FADH2 (R07892, EC 1.3.3.6). Catalysed by acyl-CoA oxidase: acox3, acox1.
- OPC4-CoA <=> trans-2-Enoyl-OPC4-CoA. OPC4-CoA + FAD <=> trans-2-Enoyl-OPC4-CoA + FADH2 (R07896, EC 1.3.3.6). Catalysed by acyl-CoA oxidase: acox3, acox1.
- (GlcNAc)2 (Man)1 (PP-Dol)1 <=> (GlcNAc)2 (Man)2 (PP-Dol)1. GDP-D-mannose + G00003 <=> GDP + G00004 (R05973, EC 2.4.1.132). Catalysed by alpha-1,3/alpha-1,6-mannosyltransferase: alg2 (306745008).
- (GlcNAc)2 (Man)2 (PP-Dol)1 <=> (GlcNAc)2 (Man)3 (PP-Dol)1. GDP-D-mannose + G00004 <=> GDP + G00005 (R06238, EC 2.4.1.257). Catalysed by alpha-1,3/alpha-1,6-mannosyltransferase: alg2.
- (GlcNAc)2 (Man)3 (PP-Dol)1 <=> (GlcNAc)2 (Man)4 (PP-Dol)1. G00005 + GDP-D-mannose <=> G10526 + GDP (R06127, EC 2.4.1.131). Catalysed by alpha-1,2-mannosyltransferase: LOC306747705 (306747705), alg11 (306753172).
- (GlcNAc)2 (Man)4 (PP-Dol)1 <=> (GlcNAc)2 (Man)5 (PP-Dol)1. G10526 + GDP-D-mannose <=> G00006 + GDP (R06128, EC 2.4.1.131). Catalysed by alpha-1,2-mannosyltransferase: LOC306747705, alg11.
- (GlcNAc)2 (Man)6 (PP-Dol)1 <=> (GlcNAc)2 (Man)7 (PP-Dol)1. Dolichyl phosphate D-mannose + G10595 <=> Dolichyl phosphate + G10596 (R06259, EC 2.4.1.259). Catalysed by alpha-1,2-mannosyltransferase: alg9 (306749700).
- (GlcNAc)2 (Man)8 (PP-Dol)1 <=> (GlcNAc)2 (Man)9 (PP-Dol)1. Dolichyl phosphate D-mannose + G10597 <=> Dolichyl phosphate + G00007 (R06261, EC 2.4.1.261). Catalysed by alpha-1,2-mannosyltransferase: alg9.
- Dolichyl phosphate <=> Dolichyl beta-D-glucosyl phosphate. UDP-glucose + Dolichyl phosphate <=> UDP + Dolichyl beta-D-glucosyl phosphate (R01005, EC 2.4.1.117). Catalysed by dolichyl-phosphate beta-glucosyltransferase: alg5 (306753562).
- Dolichyl beta-D-glucosyl phosphate + (GlcNAc)2 (Man)9 (PP-Dol)1 <=> (Glc)1 (GlcNAc)2 (Man)9 (PP-Dol)1. Dolichyl D-glucosyl phosphate + G00007 <=> Dolichyl phosphate + G10598 (R06262, EC 2.4.1.267). Catalysed by alpha-1,3-glucosyltransferase: alg6 (306739186).
- Pyruvate <=> Oxaloacetate. ATP + Pyruvate + HCO3- <=> ADP + Orthophosphate + Oxaloacetate (R00344, EC 6.4.1.1). Catalysed by pyruvate carboxylase: pcxb (306734124).
- Citrate <=> Acetyl-CoA. ATP + Citrate + CoA <=> ADP + Orthophosphate + Acetyl-CoA + Oxaloacetate (R00352, EC 2.3.3.8). Catalysed by ATP citrate (pro-S)-lyase: aclya (306749406), aclyb (306754188).
- 2-Oxoglutarate <=> L-Glutamate. L-Glutamate + NADP+ + H2O <=> 2-Oxoglutarate + Ammonia + NADPH + H+ (R00248, EC 1.4.1.3). Catalysed by glutamate dehydrogenase (NAD(P)+): LOC306746944 (306746944), glud1b (306753267).
- D-Erythrose 4-phosphate + Glycerone phosphate <=> Sedoheptulose 1,7-bisphosphate. Sedoheptulose 1,7-bisphosphate <=> Glycerone phosphate + D-Erythrose 4-phosphate (R01829, EC 4.1.2.13). Catalysed by fructose-bisphosphate aldolase, class I: aldocb, LOC306742308, aldob, LOC306750392, aldoab.
- S-Methyl-5-thio-D-ribose 1-phosphate <=> S-Methyl-5-thio-D-ribulose 1-phosphate (R04420, EC 5.3.1.23). Catalysed by methylthioribose-1-phosphate isomerase: mri1 (306738370).
- 4-Methylthio-2-oxobutanoic acid <=> L-Methionine. 4-Methylthio-2-oxobutanoic acid + L-Glutamate <=> L-Methionine + 2-Oxoglutarate (R07396, EC 2.6.1.5). Catalysed by tyrosine aminotransferase: tat.
- (S)-3-Hydroxy-3-methylglutaryl-CoA <=> (R)-Mevalonate. (R)-Mevalonate + CoA + 2 NADP+ <=> (S)-3-Hydroxy-3-methylglutaryl-CoA + 2 NADPH + 2 H+ (R02082, EC 1.1.1.34). Catalysed by hydroxymethylglutaryl-CoA reductase (NADPH): LOC306739647 (306739647), LOC306751247 (306751247).
- (R)-Mevalonate <=> (R)-5-Phosphomevalonate. ATP + (R)-Mevalonate <=> ADP + (R)-5-Phosphomevalonate (R02245, EC 2.7.1.36). Catalysed by mevalonate kinase: mvk (306739964).
- L-2-Aminoadipate <=> 2-Oxoadipate. L-2-Aminoadipate + 2-Oxoglutarate <=> 2-Oxoadipate + L-Glutamate (R01939, EC 2.6.1.39). Catalysed by kynurenine/2-aminoadipate aminotransferase: aadat (306734751).
- L-Serine <=> Hydroxypyruvate. L-Serine + Glyoxylate <=> Hydroxypyruvate + Glycine (R00588, EC 2.6.1.45). Catalysed by alanine-glyoxylate transaminase / serine-glyoxylate transaminase / serine-pyruvate transaminase: agxta (306738670), agxtb (306739439).
- Hydroxypyruvate <=> D-Glycerate. D-Glycerate + NAD+ <=> Hydroxypyruvate + NADH + H+ (R01388, EC 1.1.1.81). Catalysed by glyoxylate/hydroxypyruvate reductase: grhprb (306738456), grhpra (306745968).
- L-Glutamate <=> L-Glutamyl-tRNA(Glu). tRNA(Glu) + L-Glutamate + ATP <=> L-Glutamyl-tRNA(Glu) + Diphosphate + AMP (R05578, EC 6.1.1.17). Catalysed by glutamyl-tRNA synthetase: ears2 (306738123).
- Porphobilinogen <=> Hydroxymethylbilane. 4 Porphobilinogen + H2O <=> Hydroxymethylbilane + 4 Ammonia (R00084, EC 2.5.1.61). Catalysed by hydroxymethylbilane synthase: LOC306742830 (306742830).
- Hydroxymethylbilane <=> Uroporphyrinogen III. Hydroxymethylbilane <=> Uroporphyrinogen III + H2O (R03165, EC 4.2.1.75). Catalysed by uroporphyrinogen-III synthase: uros (306753777).
- Uroporphyrinogen III <=> Coproporphyrinogen III. Uroporphyrinogen III <=> Coproporphyrinogen III + 4 CO2 (R03197, EC 4.1.1.37). Catalysed by uroporphyrinogen decarboxylase: urod (306735366).
- Glyoxylate + L-Glutamate <=> 2-Oxoglutarate + Glycine. Glycine + 2-Oxoglutarate <=> Glyoxylate + L-Glutamate (R00372, EC 2.6.1.44). Catalysed by alanine-glyoxylate transaminase / serine-glyoxylate transaminase / serine-pyruvate transaminase: agxta, agxtb.
- Glyoxylate <=> Glycine. L-Alanine + Glyoxylate <=> Pyruvate + Glycine (R00369, EC 2.6.1.44). Catalysed by alanine-glyoxylate transaminase / serine-glyoxylate transaminase / serine-pyruvate transaminase: agxta, agxtb.
- Hydroxypyruvate <=> D-Glycerate. D-Glycerate + NADP+ <=> Hydroxypyruvate + NADPH + H+ (R01392, EC 1.1.1.79, 1.1.1.81). Catalysed by glyoxylate/hydroxypyruvate reductase: grhprb, grhpra.
- Malonyl-[acp] methyl ester <=> 3-Ketoglutaryl-[acp] methyl ester. Malonyl-[acp] methyl ester + Malonyl-[acyl-carrier protein] <=> 3-Ketoglutaryl-[acp] methyl ester + CO2 + Acyl-carrier protein (R10115, EC 2.3.1.179). Catalysed by 3-oxoacyl-[acyl-carrier-protein] synthase II: oxsm.
- Glutaryl-[acp] methyl ester <=> 3-Ketopimeloyl-[acp] methyl ester. Glutaryl-[acp] methyl ester + Malonyl-[acyl-carrier protein] <=> 3-Ketopimeloyl-[acp] methyl ester + CO2 + Acyl-carrier protein (R10119, EC 2.3.1.179). Catalysed by 3-oxoacyl-[acyl-carrier-protein] synthase II: oxsm.
- Dodecanoyl-[acyl-carrier protein] <=> Dodecanoic acid. Dodecanoyl-[acyl-carrier protein] + H2O <=> Acyl-carrier protein + Dodecanoic acid (R04014, EC 3.1.2.21). Catalysed by medium-chain acyl-[acyl-carrier-protein] hydrolase: olah (306748874).
- Uridine <=> alpha-D-Ribose 1-phosphate. Uridine + Orthophosphate <=> Uracil + alpha-D-Ribose 1-phosphate (R01876, EC 2.4.2.3). Catalysed by uridine phosphorylase: upp1 (306744295), upp2 (306748135).
- Riboflavin <=> FMN. ATP + Riboflavin <=> ADP + FMN (R00549, EC 2.7.1.26). Catalysed by riboflavin kinase: rfk (306739673).
- FMN <=> FAD. ATP + FMN <=> Diphosphate + FAD (R00161, EC 2.7.7.2). Catalysed by FAD synthetase: flad1 (306745393).
- 1-Phosphatidyl-D-myo-inositol <=> (GlcNAc)1 (Ino-P)1. UDP-N-acetyl-D-glucosamine + 1-Phosphatidyl-D-myo-inositol <=> UDP + G00143 (R05916, EC 2.4.1.198). Catalysed by phosphatidylinositol N-acetylglucosaminyltransferase subunit A: piga (306748049); phosphatidylinositol N-acetylglucosaminyltransferase subunit H: pigh (306733591); phosphatidylinositol N-acetylglucosaminyltransferase subunit Q: pigq (306750250).
- (GlcN)1 (Ino(acyl)-P)1 (Man)1 <=> (GlcN)1 (Ino(acyl)-P)1 (Man)2. G00146 + Dolichyl phosphate D-mannose <=> G13128 + Dolichyl phosphate (R12350, EC 2.4.1.-). Catalysed by GPI mannosyltransferase 2: pigv (306744398).
- (GlcN)1 (Ino(acyl)-P)1 (Man)2 <=> (GlcN)1 (Ino(acyl)-P)1 (Man)2 (EtN)1 (P)1. G13128 + Phosphatidylethanolamine <=> G00148 + 1,2-Diacyl-sn-glycerol (R12351, EC 2.7.-.-). Catalysed by GPI ethanolamine phosphate transferase 1: pign (306750531).
- (GlcN)1 (Ino(acyl)-P)1 (Man)3 (EtN)1 (P)1 <=> (GlcN)1 (Ino(acyl)-P)1 (Man)3 (EtN)2 (P)2. Phosphatidylethanolamine + G00149 <=> 1,2-Diacyl-sn-glycerol + G13044 (R08107, EC 2.7.-.-). Catalysed by GPI ethanolamine phosphate transferase 2/3 subunit F: pigf (306754095).
- (GlcN)1 (Ino(acyl)-P)1 (Man)3 (EtN)2 (P)2 <=> (GlcN)1 (Ino(acyl)-P)1 (Man)3 (EtN)3 (P)3. Phosphatidylethanolamine + G13044 <=> 1,2-Diacyl-sn-glycerol + G13152 (R12702, EC 2.7.-.-). Catalysed by GPI ethanolamine phosphate transferase 2/3 subunit F: pigf.
- UDP-glucose <=> UDP-glucuronate. UDP-glucose + H2O + 2 NAD+ <=> UDP-glucuronate + 2 NADH + 2 H+ (R00286, EC 1.1.1.22). Catalysed by UDPglucose 6-dehydrogenase: ugdh (306737979).
- D-Glucuronate <=> L-Gulonate. L-Gulonate + NADP+ <=> D-Glucuronate + NADPH + H+ (R01481, EC 1.1.1.2). Catalysed by alcohol dehydrogenase (NADP+): akr1a1b (306739235), akr1a1a (306740636).
- D-Xylulose <=> D-Xylulose 5-phosphate. ATP + D-Xylulose <=> ADP + D-Xylulose 5-phosphate (R01639, EC 2.7.1.17). Catalysed by xylulokinase: xylb (306750610).
- L-Cystathionine <=> L-Homocysteine. L-Cystathionine + H2O <=> L-Homocysteine + Ammonia + Pyruvate (R01286, EC 4.4.1.13). Catalysed by kynurenine---oxoglutarate transaminase / cysteine-S-conjugate beta-lyase / glutamine---phenylpyruvate transaminase: LOC306739352 (306739352), LOC306751724 (306751724), LOC306751727 (306751727).
- Cob(II)yrinate a,c diamide <=> Adenosyl cobyrinate a,c diamide. 2 ATP + 2 Cob(II)yrinate a,c diamide + [Reduced NADPH---hemoprotein reductase] <=> 2 Triphosphate + 2 Adenosyl cobyrinate a,c diamide + [Oxidized NADPH---hemoprotein reductase] (R12184, EC 2.5.1.17). Catalysed by cob(I)alamin adenosyltransferase: mmab (306740446).
- (GlcNAc)3 (Man)3 (Asn)1 <=> (GlcNAc)4 (Man)3 (Asn)1. UDP-N-acetyl-D-glucosamine + G00014 <=> UDP + G00015 (R05985, EC 2.4.1.143). Catalysed by alpha-1,6-mannosyl-glycoprotein beta-1,2-N-acetylglucosaminyltransferase: mgat2 (306734933).
- (GlcNAc)6 (Man)3 (Asn)1 <=> (GlcNAc)7 (Man)3 (Asn)1. UDP-N-acetyl-D-glucosamine + G00021 <=> UDP + G00022 (R05992, EC 2.4.1.201). Catalysed by alpha-1,3-mannosylglycoprotein beta-1,4-N-acetylglucosaminyltransferase C: LOC306741347 (306741347), LOC306741639 (306741639).
- (GlcNAc)4 (Man)3 (Asn)1 <=> Core fucose. GDP-L-fucose + G00015 <=> GDP + Core fucose (R05988, EC 2.4.1.68). Catalysed by glycoprotein 6-alpha-L-fucosyltransferase: fut8b (306734750).
- Core fucose <=> (Gal)2 (GlcNAc)4 (LFuc)1 (Man)3 (Asn)1. 2 UDP-D-galactose + Core fucose <=> 2 UDP + G00017 (R05989, EC 2.4.1.38). Catalysed by beta-1,4-galactosyltransferase 2: b4galt2 (306742528); beta-1,4-galactosyltransferase 3: b4galt3 (306744120), LOC306744474 (306744474).
- Heparan sulfate <=> (GlcA)2 (GlcN)1 (GlcNAc)1 (LIdoA)1 (S)4. Heparan sulfate + H2O <=> Heparan sulfate + G13034 (R07811, EC 3.2.1.-). Catalysed by heparanase 2: hpse2 (306747166).
- (GlcA)2 (GlcN)1 (GlcNAc)1 (LIdoA)1 (S)3 <=> (GlcA)2 (GlcN)1 (GlcNAc)1 (S)3. G13035 + H2O <=> G13036 + L-Iduronic acid (R07813, EC 3.2.1.76). Catalysed by L-iduronidase: idua (306739892).
- (GlcA)2 (GlcN)1 (GlcNAc)1 (S)2 <=> (GlcA)2 (GlcNAc)2 (S)2. Acetyl-CoA + G13037 <=> CoA + G13038 (R07815, EC 2.3.1.78). Catalysed by heparan-alpha-glucosaminide N-acetyltransferase: LOC306747085 (306747085).
- (GlcA)1 (GlcNAc)1 (S)1 <=> (GlcA)1 (GlcNAc)1. G09660 + H2O <=> G02632 + Sulfate (R07819, EC 3.1.6.14). Catalysed by N-acetylglucosamine-6-sulfatase: gnsa.
- 5-Carboxy-2-pentenoyl-CoA <=> (3S)-3-Hydroxyadipyl-CoA. 5-Carboxy-2-pentenoyl-CoA + H2O <=> (3S)-3-Hydroxyadipyl-CoA (R06942, EC 4.2.1.17). Catalysed by enoyl-CoA hydratase: echs1; enoyl-CoA hydratase / 3-hydroxyacyl-CoA dehydrogenase / 3,2-trans-enoyl-CoA isomerase: ehhadh; enoyl-CoA hydratase / long-chain 3-hydroxyacyl-CoA dehydrogenase: hadhab.
